Reactions with no subsystem in Idiomarina loihiensis L2TR (part 3 of 4)
Subsystem of Idiomarina loihiensis L2TR SEED model (ModelSEED/ProjectNotebooks), a genome-scale metabolic model of Idiomarina loihiensis L2TR. It holds 641 reactions and 287 genes.

- H+ + Malonyl-acyl-carrierprotein- + 11-methyl-dodecanoyl-ACP → CO2 + ACP + 13-methyl-3-oxo-tetra-decanoyl-ACP in the cytosol. 11-methyl-dodecanoyl-ACP:malonyl-[acyl-carrier-protein] C-acyltransferase (decarboxylating) (EC 2.3.1.0), encoded by peg.1594.
- NADPH + H+ + 13-methyl-3-oxo-tetra-decanoyl-ACP ⇌ NADP + 13-methyl-3-hydroxy-tetra-decanoyl-ACP in the cytosol. 13-methyl-3-oxo-tetra-decanoyl-ACP:NADP+ oxidoreductase (EC 1.1.1.0), encoded by peg.1592 or peg.794.
- 13-methyl-3-hydroxy-tetra-decanoyl-ACP ⇌ H2O + 13-methyl-trans-tetra-dec-2-enoyl-ACP in the cytosol. 13-methyl-3-hydroxy-tetra-decanoyl-ACP hydro-lyase (EC 4.2.1.0), encoded by peg.767.
- NADPH + H+ + 13-methyl-trans-tetra-dec-2-enoyl-ACP → NADP + 13-methyl-tetra-decanoyl-ACP in the cytosol. 13-methyl-trans-tetra-dec-2-enoyl-ACP:NADP+ oxidoreductase (A-specific) (EC 1.3.1.0), encoded by GAP FILLING.
- H+ + Malonyl-acyl-carrierprotein- + 13-methyl-tetra-decanoyl-ACP → CO2 + ACP + 15-methyl-3-oxo-hexa-decanoyl-ACP in the cytosol. 13-methyl-tetra-decanoyl-ACP:malonyl-[acyl-carrier-protein] C-acyltransferase (decarboxylating) (EC 2.3.1.0), encoded by peg.1594.
- NADPH + H+ + 15-methyl-3-oxo-hexa-decanoyl-ACP ⇌ NADP + 15-methyl-3-hydroxy-hexa-decanoyl-ACP in the cytosol. 15-methyl-3-oxo-hexa-decanoyl-ACP:NADP+ oxidoreductase (EC 1.1.1.0), encoded by peg.1592 or peg.794.
- 15-methyl-3-hydroxy-hexa-decanoyl-ACP ⇌ H2O + 15-methyl-trans-hexa-dec-2-enoyl-ACP in the cytosol. 15-methyl-3-hydroxy-hexa-decanoyl-ACP hydro-lyase (EC 4.2.1.0), encoded by peg.767.
- NADPH + H+ + 15-methyl-trans-hexa-dec-2-enoyl-ACP → NADP + 15-methyl-hexa-decanoyl-ACP in the cytosol. 15-methyl-trans-hexa-dec-2-enoyl-ACP:NADP+ oxidoreductase (A-specific) (EC 1.3.1.0), encoded by GAP FILLING.
- NADPH + H+ + 4-methyl-3-oxo-hexanoyl-ACP ⇌ NADP + 4-methyl-3-hydroxy-hexanoyl-ACP in the cytosol. 4-methyl-3-oxo-hexanoyl-ACP:NADP+ oxidoreductase (EC 1.1.1.0), encoded by peg.1592 or peg.794.
- 4-methyl-3-hydroxy-hexanoyl-ACP ⇌ H2O + 4-methyl-trans-hex-2-enoyl-ACP in the cytosol. 4-methyl-3-hydroxy-hexanoyl-ACP hydro-lyase (EC 4.2.1.0), encoded by peg.767.
- NADH + H+ + 4-methyl-trans-hex-2-enoyl-ACP → NAD + 4-methyl-hexanoyl-ACP in the cytosol. 4-methyl-trans-hex-2-enoyl-ACP:NAD+ oxidoreductase (A-specific) (EC 1.3.1.0), encoded by GAP FILLING.
- H+ + Malonyl-acyl-carrierprotein- + 4-methyl-hexanoyl-ACP → CO2 + ACP + 6-methyl-3-oxo-octanoyl-ACP in the cytosol. 4-methyl-hexanoyl-ACP:malonyl-[acyl-carrier-protein] C-acyltransferase (decarboxylating) (EC 2.3.1.0), encoded by peg.1594.
- NADPH + H+ + 6-methyl-3-oxo-octanoyl-ACP ⇌ NADP + 6-methyl-3-hydroxy-octanoyl-ACP in the cytosol. 6-methyl-3-oxo-octanoyl-ACP:NADP+ oxidoreductase (EC 1.1.1.0), encoded by peg.1592 or peg.794.
- 6-methyl-3-hydroxy-octanoyl-ACP ⇌ H2O + 6-methyl-trans-oct-2-enoyl-ACP in the cytosol. 6-methyl-3-hydroxy-octanoyl-ACP hydro-lyase (EC 4.2.1.0), encoded by peg.767.
- NADPH + H+ + 6-methyl-trans-oct-2-enoyl-ACP → NADP + 6-methyl-octanoyl-ACP in the cytosol. 6-methyl-trans-oct-2-enoyl-ACP:NADP+ oxidoreductase (A-specific) (EC 1.3.1.0), encoded by GAP FILLING.
- H+ + Malonyl-acyl-carrierprotein- + 6-methyl-octanoyl-ACP → CO2 + ACP + 8-methyl-3-oxo-decanoyl-ACP in the cytosol. 6-methyl-octanoyl-ACP:malonyl-[acyl-carrier-protein] C-acyltransferase (decarboxylating) (EC 2.3.1.0), encoded by peg.1594.
- NADPH + H+ + 8-methyl-3-oxo-decanoyl-ACP ⇌ NADP + 8-methyl-3-hydroxy-decanoyl-ACP in the cytosol. 8-methyl-3-oxo-decanoyl-ACP:NADP+ oxidoreductase (EC 1.1.1.0), encoded by peg.1592 or peg.794.
- 8-methyl-3-hydroxy-decanoyl-ACP ⇌ H2O + 8-methyl-trans-dec-2-enoyl-ACP in the cytosol. 8-methyl-3-hydroxy-decanoyl-ACP hydro-lyase (EC 4.2.1.0), encoded by peg.767.
- NADPH + H+ + 8-methyl-trans-dec-2-enoyl-ACP → NADP + 8-methyl-decanoyl-ACP in the cytosol. 8-methyl-trans-dec-2-enoyl-ACP:NADP+ oxidoreductase (A-specific) (EC 1.3.1.0), encoded by GAP FILLING.
- H+ + Malonyl-acyl-carrierprotein- + 8-methyl-decanoyl-ACP → CO2 + ACP + 10-methyl-3-oxo-dodecanoyl-ACP in the cytosol. 8-methyl-decanoyl-ACP:malonyl-[acyl-carrier-protein] C-acyltransferase (decarboxylating) (EC 2.3.1.0), encoded by peg.1594.
- NADPH + H+ + 10-methyl-3-oxo-dodecanoyl-ACP ⇌ NADP + 10-methyl-3-hydroxy-dodecanoyl-ACP in the cytosol. 10-methyl-3-oxo-dodecanoyl-ACP:NADP+ oxidoreductase (EC 1.1.1.0), encoded by peg.1592 or peg.794.
- 10-methyl-3-hydroxy-dodecanoyl-ACP ⇌ H2O + 10-methyl-trans-dodec-2-enoyl-ACP in the cytosol. 10-methyl-3-hydroxy-dodecanoyl-ACP hydro-lyase (EC 4.2.1.0), encoded by peg.767.
- NADPH + H+ + 10-methyl-trans-dodec-2-enoyl-ACP → NADP + 10-methyl-dodecanoyl-ACP in the cytosol. 10-methyl-trans-dodec-2-enoyl-ACP:NADP+ oxidoreductase (A-specific) (EC 1.3.1.0), encoded by GAP FILLING.
- H+ + Malonyl-acyl-carrierprotein- + 10-methyl-dodecanoyl-ACP → CO2 + ACP + 12-methyl-3-oxo-tetra-decanoyl-ACP in the cytosol. 10-methyl-dodecanoyl-ACP:malonyl-[acyl-carrier-protein] C-acyltransferase (decarboxylating) (EC 2.3.1.0), encoded by peg.1594.
- NADPH + H+ + 12-methyl-3-oxo-tetra-decanoyl-ACP ⇌ NADP + 12-methyl-3-hydroxy-tetra-decanoyl-ACP in the cytosol. 12-methyl-3-oxo-tetra-decanoyl-ACP:NADP+ oxidoreductase (EC 1.1.1.0), encoded by peg.1592 or peg.794.
- 12-methyl-3-hydroxy-tetra-decanoyl-ACP ⇌ H2O + 12-methyl-trans-tetra-dec-2-enoyl-ACP in the cytosol. 12-methyl-3-hydroxy-tetra-decanoyl-ACP hydro-lyase (EC 4.2.1.0), encoded by peg.767.
- NADPH + H+ + 12-methyl-trans-tetra-dec-2-enoyl-ACP → NADP + 12-methyl-tetra-decanoyl-ACP in the cytosol. 12-methyl-trans-tetra-dec-2-enoyl-ACP:NADP+ oxidoreductase (A-specific) (EC 1.3.1.0), encoded by GAP FILLING.
- H+ + Malonyl-acyl-carrierprotein- + 12-methyl-tetra-decanoyl-ACP → CO2 + ACP + 14-methyl-3-oxo-hexa-decanoyl-ACP in the cytosol. 12-methyl-tetra-decanoyl-ACP:malonyl-[acyl-carrier-protein] C-acyltransferase (decarboxylating) (EC 2.3.1.0), encoded by peg.1594.
- NADPH + H+ + 14-methyl-3-oxo-hexa-decanoyl-ACP ⇌ NADP + 14-methyl-3-hydroxy-hexa-decanoyl-ACP in the cytosol. 14-methyl-3-oxo-hexa-decanoyl-ACP:NADP+ oxidoreductase (EC 1.1.1.0), encoded by peg.1592 or peg.794.
- 14-methyl-3-hydroxy-hexa-decanoyl-ACP ⇌ H2O + 14-methyl-trans-hexa-dec-2-enoyl-ACP in the cytosol. 14-methyl-3-hydroxy-hexa-decanoyl-ACP hydro-lyase (EC 4.2.1.0), encoded by peg.767.
- NADH + H+ + 14-methyl-trans-hexa-dec-2-enoyl-ACP → NAD + 14-methyl-hexa-decanoyl-ACP in the cytosol. 14-methyl-trans-hexa-dec-2-enoyl-ACP:NAD+ oxidoreductase (A-specific) (EC 1.3.1.0), encoded by GAP FILLING.
- NADPH + H+ + 4-methyl-3-oxo-pentanoyl-ACP ⇌ NADP + 4-methyl-3-hydroxy-pentanoyl-ACP in the cytosol. 4-methyl-3-oxo-pentanoyl-ACP:NADP+ oxidoreductase (EC 1.1.1.0), encoded by peg.1592 or peg.794.
- 4-methyl-3-hydroxy-pentanoyl-ACP ⇌ H2O + 4-methyl-trans-pent-2-enoyl-ACP in the cytosol. 4-methyl-3-hydroxy-pentanoyl-ACP hydro-lyase (EC 4.2.1.0), encoded by peg.767.
- L-Serine + CDP-1,2-diisoheptadecanoylglycerol → CMP + H+ + Diisoheptadecanoylphosphatidylserine in the cytosol. isoheptadecanoyl-CDPdiacylglycerol-serine O-phosphatidyltransferase (EC 2.7.8.8), encoded by peg.1272.
- 2 H+ + Diisoheptadecanoylphosphatidylserine ⇌ CO2 + Diisoheptadecanoylphosphatidylethanolamine in the cytosol. isoheptadecanoyl-phosphatidylserine decarboxylase (EC 4.1.1.65), encoded by peg.2289.
- ATP + 1,2-Diisoheptadecanoyl-sn-glycerol ⇌ ADP + 1,2-diisoheptadecanoyl-sn-glycerol 3-phosphate in the cytosol. isoheptadecanoyl-Diacylglycerol kinase (EC 2.7.1.107), encoded by peg.1405 or peg.148.
- NH3 [extracellular] ⇌ NH3 [cytosol]. Ammonia transport via diffusion, encoded by peg.2152.
- H2O + Heme + Farnesyldiphosphate ⇌ PPi + hemeO in the cytosol. Heme O synthase (EC 2.5.1.-), encoded by peg.162.
- ATP + CoA + Propionate ⇌ ADP + Phosphate + Propionyl-CoA in the cytosol. Propanoate:CoA ligase (ADP-forming) (EC 6.2.1.13), encoded by peg.1062 and peg.1994.
- L-Glutamate [extracellular] + H+ [extracellular] ⇌ L-Glutamate [cytosol] + H+ [cytosol]. GLUt2, encoded by peg.2286.
- L-Glutamate [extracellular] + Na+ [extracellular] ⇌ L-Glutamate [cytosol] + Na+ [cytosol]. GLUt4i, encoded by peg.2286.
- 0.4928 L-Glutamate + 0.7723 Glycine + 0.5051 L-Alanine + 0.6114 L-Lysine + 0.2801 L-Aspartate + 0.3653 L-Arginine + 0.4928 L-Glutamine + 0.4091 L-Serine + 0.2145 L-Methionine + 0.1028 L-Tryptophan + 0.3329 L-Phenylalanine + 0.2097 L-Tyrosine + 0.1073 L-Cysteine + 0.6555 L-Leucine + 0.1546 L-Histidine + 0.3041 L-Proline + 0.2801 L-Asparagine + 0.5807 L-Valine + 0.3526 L-Threonine + 0.5107 L-Isoleucine ⇌ Protein in the cytosol. Protein synthesis (B. subtilis), encoded by peg.1034 and peg.1128 and peg.1167 and peg.1170 and peg.1469 and peg.1554 and peg.1565 and peg.1568 and peg.1579 and peg.1596 and peg.1641 and peg.1670 and peg.1715 and peg.1716 and peg.1717 and peg.1718 and peg.1841 and peg.1843 and peg.1844 and peg.1845 and peg.1846 and peg.1848 and peg.1849 and peg.1850 and peg.1851 and peg.1852 and peg.1882 and peg.1883 and peg.1884 and peg.1885 and peg.1886 and peg.1895 and peg.1896 and peg.1897 and peg.1898 and peg.1899 and peg.1900 and peg.1901 and peg.1902 and peg.1903 and peg.1904 and peg.1905 and peg.1917 and peg.1918 and peg.1920 and peg.1957 and peg.2020 and peg.2189 and peg.2223 and peg.2310 and peg.2447 and peg.2449 and peg.2627 and peg.296 and peg.333 and peg.350 and peg.374 and peg.426 and peg.427 and peg.428 and peg.431 and peg.432 and peg.498 and peg.499 and peg.55 and peg.56 and peg.571 and peg.572 and peg.67 and peg.695 and peg.750 and peg.84 and peg.85 and peg.851.
- L-Glutamate + H+ + L-3-Cyanoalanine → H2O + CO2 + gamma-Glutamyl-3-aminopropiononitrile in the cytosol. (5-Glutamyl)-peptide:amino-acid 5-glutamyltransferase (EC 2.3.2.2), encoded by peg.300 or peg.832.
- H2O + gly-glu-L ⇌ L-Glutamate + Glycine in the cytosol. aminopeptidase, encoded by peg.1452 or peg.1644 or peg.1955 or peg.2235 or peg.852.
- H2O + GSH ⇌ L-Glutamate + Cys-Gly in the cytosol. glutathione hydralase (periplasmic) (EC 2.3.2.2), encoded by peg.300 or peg.832.
- L-Glutamate + L-3-Cyanoalanine ⇌ H2O + gamma-Glutamyl-beta-cyanoalanine in the cytosol. (5-Glutamyl)-peptide:amino-acid 5-glutamyltransferase (EC 2.3.2.2), encoded by peg.300 or peg.832.
- H2O + ala-L-glu-L ⇌ L-Glutamate + L-Alanine in the cytosol. aminopeptidase, encoded by peg.1452 or peg.1644 or peg.1955 or peg.2235 or peg.852.
- L-Glutamate + H+ → CO2 + GABA in the cytosol. L-Glutamate 1-carboxy-lyase (EC 4.1.1.15), encoded by peg.2243.
- H2O + NAD + 4-Aminobutanal ⇌ NADH + 2 H+ + GABA in the cytosol. 4-aminobutanal:NAD+ 1-oxidoreductase (EC 1.2.1.3), encoded by peg.1069.
- H2O + NADP + 4-Aminobutanal ⇌ NADPH + 2 H+ + GABA in the cytosol. 4-Aminobutyraldehyde:NAD+ oxidoreductase (EC 1.2.1.3), encoded by peg.1069.
- 2-Oxoglutarate + 4-Hydroxy-L-glutamate ⇌ L-Glutamate + 4-Hydroxy-2-oxoglutarate in the cytosol. 4-Hydroxy-L-glutamate:2-oxoglutarate aminotransferase (EC 2.6.1.23), encoded by peg.1690.
- ATP + L-Glutamate + 10-Formyltetrahydrofolate → ADP + Phosphate + H+ + 10-Formyl-THF-L-glutamate in the cytosol. 10-Formyltetrahydrofolate:L-glutamate ligase (ADP-forming) (EC 6.3.2.12), encoded by peg.783.
- H2O + H+ + met-L-ala-L ⇌ L-Alanine + L-Methionine in the cytosol. aminopeptidase, encoded by peg.1452 or peg.1644 or peg.1955 or peg.2235 or peg.852.
- H2O + ala-L-Thr-L ⇌ L-Alanine + L-Threonine in the cytosol. aminopeptidase (EC 3.4.11.2), encoded by peg.1452 or peg.1644 or peg.1955 or peg.2235 or peg.852.
- H2O + Ala-Leu ⇌ L-Alanine + L-Leucine in the cytosol. aminopeptidase (EC 3.4.11.2), encoded by peg.1452 or peg.1644 or peg.1955 or peg.2235 or peg.852.
- H2O + Ala-His ⇌ L-Alanine + L-Histidine in the cytosol. aminopeptidase (EC 3.4.11.2), encoded by peg.1452 or peg.1644 or peg.1955 or peg.2235 or peg.852.
- H2O + Ala-Gln ⇌ L-Alanine + L-Glutamine in the cytosol. aminopeptidase (EC 3.4.11.2), encoded by peg.1452 or peg.1644 or peg.1955 or peg.2235 or peg.852.
- H2O + L-alanylglycine ⇌ Glycine + L-Alanine in the cytosol. aminopeptidase (EC 3.4.13.18), encoded by peg.1452 or peg.1644 or peg.1955 or peg.2235 or peg.852.
- H2O + Gly-Tyr ⇌ Glycine + L-Tyrosine in the cytosol. Gly-Try aminopeptidase (EC 3.4.11.2), encoded by peg.1452 or peg.1644 or peg.1955 or peg.2235 or peg.852.
- H2O + Gly-Phe ⇌ Glycine + L-Phenylalanine in the cytosol. Gly-Phe aminopeptidase (EC 3.4.11.2), encoded by peg.1452 or peg.1644 or peg.1955 or peg.2235 or peg.852.
- H2O + gly-asp-L ⇌ Glycine + L-Aspartate in the cytosol. aminopeptidase (EC 3.4.11.2), encoded by peg.1452 or peg.1644 or peg.1955 or peg.2235 or peg.852.
- H2O + NAD + Aminoacetaldehyde ⇌ NADH + Glycine + 2 H+ in the cytosol. aldehyde dehydrogenase (aminoacetaldehyde, NAD), encoded by peg.1069.
- Glycine [extracellular] + Na+ [extracellular] ⇌ Glycine [cytosol] + Na+ [cytosol]. glycine reversible transport via sodium symport, encoded by peg.1443.
- H2O + Gly-Leu ⇌ Glycine + L-Leucine in the cytosol. Gly-Leu aminopeptidase (EC 3.4.11.2), encoded by peg.1452 or peg.1644 or peg.1955 or peg.2235 or peg.852.
- H2O + Gly-Met ⇌ Glycine + L-Methionine in the cytosol. aminopeptidase (EC 3.4.11.2), encoded by peg.1452 or peg.1644 or peg.1955 or peg.2235 or peg.852.
- H2O + Gly-Cys ⇌ Glycine + L-Cysteine in the cytosol. Gly-Cys aminopeptidase (EC 3.4.11.2), encoded by peg.1452 or peg.1644 or peg.1955 or peg.2235 or peg.852.
- H2O + Cys-Gly ⇌ Glycine + L-Cysteine in the cytosol. membrane alanyl aminopeptidase (EC 3.4.11.2), encoded by peg.1452 or peg.1644 or peg.1955 or peg.2235 or peg.852.
- H2O + Gly-Gln ⇌ Glycine + L-Glutamine in the cytosol. aminopeptidase (EC 3.4.13.18), encoded by peg.1452 or peg.1644 or peg.1955 or peg.2235 or peg.852.
- H2O + gly-asn-L ⇌ Glycine + L-Asparagine in the cytosol. aminopeptidase (EC 3.4.11.2), encoded by peg.1452 or peg.1644 or peg.1955 or peg.2235 or peg.852.
- H2O + 2 ATP + L-Glutamine + H2CO3 → 2 ADP + Phosphate + L-Glutamate + H+ + Carbamoylphosphate in the cytosol. Carbon-dioxide:L-glutamine amido-ligase (ADP-forming, (EC 6.3.5.5), encoded by peg.1046 and peg.352.
- L-Aspartate + Carbamoylphosphate → Phosphate + 2 H+ + N-Carbamoyl-L-aspartate in the cytosol. Carbamoyl-phosphate:L-aspartate carbamoyltransferase (EC 2.1.3.2), encoded by peg.1102 or peg.2231.
- H2O + S-Dihydroorotate ⇌ H+ + N-Carbamoyl-L-aspartate in the cytosol. (S)-Dihydroorotate amidohydrolase (EC 3.5.2.3), encoded by peg.446.
- ATP + L-Tyrosine + L-Cysteine + 1-deoxy-D-xylulose5-phosphate → H2O + CO2 + PPi + AMP + L-Alanine + 4-Methyl-5--2-phosphoethyl-thiazole + 4-Hydroxy-benzylalcohol in the cytosol. thiazole phosphate synthesis, encoded by (peg.1006 and peg.1008 and peg.1009 and peg.2027 and peg.2120) or (peg.1006 and peg.1008 and peg.1009 and peg.2120 and peg.243) or (peg.1006 and peg.1008 and peg.1009 and peg.2120 and peg.869).
- H2O + ala-L-asp-L ⇌ L-Alanine + L-Aspartate in the cytosol. aminopeptidase (EC 3.4.11.2), encoded by peg.1452 or peg.1644 or peg.1955 or peg.2235 or peg.852.
- ATP + L-Alanine + UDP-MurNAc → ADP + Phosphate + H+ + UDP-N-acetylmuramoyl-L-alanine in the cytosol. UDP-N-acetylmuramate:L-alanine ligase (ADP-forming) (EC 6.3.2.8), encoded by peg.521.
- ATP + D-Glutamate + UDP-N-acetylmuramoyl-L-alanine → ADP + Phosphate + H+ + UDP-N-acetylmuramoyl-L-alanyl-D-glutamate in the cytosol. UDP-N-acetylmuramoyl-L-alanine:D-glutamate ligase(ADP-forming) (EC 6.3.2.9), encoded by peg.518.
- H2O + O2 + L-Aspartate → NH3 + H2O2 + Oxaloacetate in the cytosol. L-Aspartic acid:oxygen oxidoreductase (deaminating) (EC 1.4.3.2), encoded by peg.690.
- L-Aspartate + H+ → CO2 + beta-Alanine in the cytosol. L-Aspartate 1-carboxy-lyase (EC 4.1.1.11), encoded by GAP FILLING.
- H2O + L-Methionine + trdox ⇌ L-Methionine S-oxide + trdrd in the cytosol. L-methionine:oxidized-thioredoxin S-oxidoreductase (EC 1.8.4.13), encoded by peg.1100 or peg.2026.
- GDP + trdrd → H2O + dGDP + trdox in the cytosol. Ribonucleotide reductase: GDP (EC 1.17.4.1), encoded by peg.1614 and peg.1615.
- ATP + dGDP ⇌ ADP + dGTP in the cytosol. ATP:nucleoside-diphosphate phosphatransferase (EC 2.7.4.6), encoded by peg.2025.
- 0.884 dATP + 0.6692 dGTP + 0.6684 dCTP + 0.8807 TTP ⇌ 3.1023 PPi + DNA in the cytosol. DNA synthesis, encoded by (peg.1471 and peg.1511 and peg.1513 and peg.1562 and peg.1585 and peg.1612 and peg.1619 and peg.1775 and peg.1873 and peg.1960 and peg.1961 and peg.2188 and peg.2448 and peg.2538 and peg.337 and peg.369 and peg.440) or (peg.1511 and peg.1513 and peg.1562 and peg.1585 and peg.1612 and peg.1619 and peg.1775 and peg.1873 and peg.1960 and peg.1961 and peg.2188 and peg.2448 and peg.2538 and peg.2553 and peg.337 and peg.369 and peg.440).
- GTP + trdrd → H2O + dGTP + trdox in the cytosol. Ribonucleotide reductase: GTP (EC 1.17.4.2), encoded by peg.270.
- ADP + trdrd → H2O + dADP + trdox in the cytosol. Ribonucleotide reductase: ADP (EC 1.17.4.1), encoded by peg.1614 and peg.1615.
- dATP + GMP ⇌ GDP + dADP in the cytosol. guanylate kinase (GMP:dATP) (EC 2.7.4.8), encoded by peg.2369.
- ATP + dADP ⇌ ADP + dATP in the cytosol. ATP:nucleoside-diphosphate phosphatransferase (EC 2.7.4.6), encoded by peg.2025.
- CDP + trdrd → H2O + dCDP + trdox in the cytosol. 2'-Deoxycytidine diphosphate:oxidized-thioredoxin 2'-oxidoreductase (EC 1.17.4.1), encoded by peg.1614 and peg.1615.
- ATP + trdrd → H2O + dATP + trdox in the cytosol. Ribonucleotide reductase: ATP (EC 1.17.4.2), encoded by peg.270.
- UDP + trdrd → H2O + dUDP + trdox in the cytosol. 2'-Deoxyuridine 5'-diphosphate:oxidized-thioredoxin (EC 1.17.4.1), encoded by peg.1614 and peg.1615.
- ATP + dUMP ⇌ ADP + dUDP in the cytosol. ATP:dTMP phosphotransferase (EC 2.7.4.4), encoded by peg.849.
- UTP + trdrd → H2O + dUTP + trdox in the cytosol. Ribonucleotide reductase: UTP (EC 1.17.4.2), encoded by peg.270.
- H2O2 + trdrd → 2 H2O + trdox in the cytosol. hydrogen peroxide reductase (thioredoxin) (EC 1.11.1.-), encoded by peg.117 or peg.2349.
- CTP + trdrd → H2O + dCTP + trdox in the cytosol. Ribonucleotide reductase: CTP (EC 1.17.4.2), encoded by peg.270.
- H2O [cytosol] + ATP [cytosol] + met-L-ala-L [extracellular] → ADP [cytosol] + Phosphate [cytosol] + H+ [cytosol] + met-L-ala-L [cytosol]. Dipeptide transport via ABC system (met-ala) (EC 3.A.1.5.-), encoded by peg.759 and peg.760.
- H2O [cytosol] + ATP [cytosol] + gly-asp-L [extracellular] → ADP [cytosol] + Phosphate [cytosol] + H+ [cytosol] + gly-asp-L [cytosol]. Dipeptide transport via ABC system (gly-asp) (EC 3.6.3.23), encoded by peg.759 and peg.760.
- D-fructose-1-phosphate ⇌ Glycerone-phosphate + D-Glyceraldehyde in the cytosol. D-Fructose 1-phosphate D-glyceraldehyde-3-phosphate-lyase (EC 4.1.2.13), encoded by peg.2198.
- H2O + Glycerone-phosphate → Phosphate + H+ + Glycerone in the cytosol. Glycerone phosphate phosphohydrolase (alkaline optimum) (EC 3.1.3.1), encoded by peg.1998.
- H2O [cytosol] + ATP [cytosol] + Hg2+ [cytosol] → ADP [cytosol] + Phosphate [cytosol] + H+ [cytosol] + Hg2+ [extracellular]. Mercury (Hg+2) ABC transporter, encoded by peg.1337 or peg.975.
- H2O [cytosol] + ATP [cytosol] + Ala-Leu [extracellular] → ADP [cytosol] + Phosphate [cytosol] + H+ [cytosol] + Ala-Leu [cytosol]. Dipeptide transport via ABC system (ala-leu) (EC 3.6.3.23, 3.A.1.5.-), encoded by peg.759 and peg.760.
- Sulfate [extracellular] + H+ [extracellular] ⇌ Sulfate [cytosol] + H+ [cytosol]. sulfate transport in via proton symport (EC 2.A.53.-.-), encoded by peg.2116.
- ATP + GTP ⇌ AMP + Guanosine 5'-triphosphate,3'-diphosphate in the cytosol. ATP:GTP 3'-pyrophosphotransferase (EC 2.7.6.5), encoded by peg.2367 or peg.633 or peg.682.
- Mg [extracellular] → Mg [cytosol]. magnesium transport in/out via permease (no H+) (EC 1.A.35.-.-), encoded by peg.475.
- H+ + Malonyl-acyl-carrierprotein- + 10-methyl-undecanoyl-ACP → CO2 + ACP + 12-methyl-3-oxo-tridecanoyl-ACP in the cytosol. 10-methyl-undecanoyl-ACP:malonyl-[acyl-carrier-protein] C-acyltransferase (decarboxylating) (EC 2.3.1.0), encoded by peg.1594.
- NADPH + H+ + 12-methyl-3-oxo-tridecanoyl-ACP ⇌ NADP + 12-methyl-3-hydroxy-tridecanoyl-ACP in the cytosol. 12-methyl-3-oxo-tridecanoyl-ACP:NADP+ oxidoreductase (EC 1.1.1.0), encoded by peg.1592 or peg.794.
- 12-methyl-3-hydroxy-tridecanoyl-ACP ⇌ H2O + 12-methyl-trans-tridec-2-enoyl-ACP in the cytosol. 12-methyl-3-hydroxy-tridecanoyl-ACP hydro-lyase (EC 4.2.1.0), encoded by peg.767.
- H2O [cytosol] + ATP [cytosol] + Gly-Cys [extracellular] → ADP [cytosol] + Phosphate [cytosol] + Gly-Cys [cytosol]. Gly-Cys ABC transporters (EC 3.A.1.5.-), encoded by peg.759 and peg.760.
- NADH [cytosol] + NADP [cytosol] + 2 H+ [extracellular] ⇌ NAD [cytosol] + NADPH [cytosol] + 2 H+ [cytosol]. NAD(P) transhydrogenase (EC 1.6.1.1), encoded by peg.406.
- H+ [extracellular] + Choline [extracellular] → H+ [cytosol] + Choline [cytosol]. choline transport via proton symport, encoded by peg.1737.
- NADP + Protein dithiol ⇌ NADPH + H+ + Protein disulfide in the cytosol. NADPH:protein-disulfide oxidoreductase (EC 1.8.1.8), encoded by peg.2270.
- ATP + NH3 + Undecaprenyl-diphospho-N-acetylmuramoyl-(N-acetylglucosamine)-L-alanyl-D-glutamyl-L-lysyl-D-alanyl-D-alanine → ADP + Phosphate + H+ + Undecaprenyl-diphospho-N-acetylmuramoyl-(N-acetylglucosamine)-L-alanyl-D-glutaminyl-L-lysyl-D-alanyl-D-alanine in the cytosol. Undecaprenyl-diphospho-N-acetylmuramoyl-(N-acetylglucosamine)- (EC 6.3.1.2), encoded by peg.2424.
- ATP + H+ + Lipoate ⇌ PPi + Lipoyl-AMP in the cytosol. ATP:lipoate adenylyltransferase (EC 2.7.7.63), encoded by peg.384.
- H2O [cytosol] + ATP [cytosol] + L-alanylglycine [extracellular] → ADP [cytosol] + Phosphate [cytosol] + H+ [cytosol] + L-alanylglycine [cytosol]. Dipeptide transport via ABC system (ala-gly) (EC 3.6.3.23, 3.A.1.5.-), encoded by peg.759 and peg.760.
- S-Adenosyl-L-methionine + S + Dethiobiotin → L-Methionine + H+ + BIOT + 5'-Deoxyadenosine in the cytosol. Biotin synthase (EC 2.8.1.6), encoded by peg.1551.
- ATP + H2CO3 + AIR → ADP + Phosphate + H+ + 5'-Phosphoribosyl-4-carboxy-5-aminoimidazole in the cytosol. NCAIR synthetase and NCAIR mutase, encoded by peg.90 and peg.91.
- ADP [cytosol] + Phosphate [cytosol] + 4 H+ [extracellular] ⇌ H2O [cytosol] + ATP [cytosol] + 3 H+ [cytosol]. ATP synthase (four protons for one ATP) (EC 3.6.3.14), encoded by peg.2605 and peg.2606 and peg.2607 and peg.2608 and peg.2609 and peg.2610 and peg.2611 and peg.2612 and peg.2613.
- ATP + Sedoheptulose7-phosphate ⇌ ADP + Sedoheptulose 1,7-bisphosphate in the cytosol. ATP:Sedoheptulose 7-phosphate 1-phosphotransferase (EC 2.7.1.11), encoded by peg.1331.
- H2O + NO + Oxidized azurin ⇌ 2 H+ + Nitrite + Reduced azurin in the cytosol. Reduced azurin:oxygen oxidoreductase (EC 1.7.2.1), encoded by peg.921.
- H+ [extracellular] + Nitrite [extracellular] ⇌ H+ [cytosol] + Nitrite [cytosol]. nitrite transport in via proton symport, encoded by peg.249.
- H+ + Malonyl-acyl-carrierprotein- + 8-methyl-nonanoyl-ACP → CO2 + ACP + 10-methyl-3-oxo-undecanoyl-ACP in the cytosol. 8-methyl-nonanoyl-ACP:malonyl-[acyl-carrier-protein] C-acyltransferase (decarboxylating) (EC 2.3.1.0), encoded by peg.1594.
- NADPH + H+ + 10-methyl-3-oxo-undecanoyl-ACP ⇌ NADP + 10-methyl-3-hydroxy-undecanoyl-ACP in the cytosol. 10-methyl-3-oxo-undecanoyl-ACP:NADP+ oxidoreductase (EC 1.1.1.0), encoded by peg.1592 or peg.794.
- 10-methyl-3-hydroxy-undecanoyl-ACP ⇌ H2O + 10-methyl-trans-undec-2-enoyl-ACP in the cytosol. 10-methyl-3-hydroxy-undecanoyl-ACP hydro-lyase (EC 4.2.1.0), encoded by peg.767.
- (S)-Hydroxydecanoyl-CoA ⇌ H2O + (2E)-Decenoyl-CoA in the cytosol. (S)-Hydroxydecanoyl-CoA hydro-lyase (EC 4.2.1.17), encoded by peg.1815 or peg.61 or peg.949.
- NADH + H+ + (2E)-Decenoyl-CoA → NAD + Decanoyl-CoA in the cytosol. acyl-CoA dehydrogenase (decanoyl-CoA) (EC 1.3.99.3), encoded by peg.1419 or peg.775.
- H+ [extracellular] + Deoxyuridine [extracellular] ⇌ H+ [cytosol] + Deoxyuridine [cytosol]. deoxyuridine transport in via proton symport, encoded by peg.1194.
- H2O + NAD + Imidazole acetaldehyde ⇌ NADH + 2 H+ + 4-Imidazoleacetate in the cytosol. Imidazole acetaldehyde:NAD+ oxidoreductase (EC 1.2.1.3), encoded by peg.1069.
- H2O + Guanosine 3',5'-bis(diphosphate) → PPi + GDP in the cytosol. Guanosine-3',5'-bis(diphosphate) 3'-pyrophosphohydrolase (EC 3.1.7.2), encoded by peg.2367.
- H+ [extracellular] + Deoxyinosine [extracellular] ⇌ H+ [cytosol] + Deoxyinosine [cytosol]. deoxyinosine transport in via proton symport, encoded by peg.1194.
- H+ [extracellular] + Inosine [extracellular] ⇌ H+ [cytosol] + Inosine [cytosol]. INSt2r, encoded by peg.1194.
- 0.5 O2 [cytosol] + 2.5 H+ [cytosol] + Ubiquinol-8 [cytosol] → H2O [cytosol] + 2.5 H+ [extracellular] + Ubiquinone-8 [cytosol]. cytochrome oxidase bo3 (ubiquinol-8: 2.5 protons), encoded by peg.1189 or (peg.500 and peg.501).
- Undecaprenylphosphate + UDPMurAc(oyl-L-Ala-D-gamma-Glu-L-Lys-D-Ala-D-Ala) ⇌ UMP + MurAc(oyl-L-Ala-D-gamma-Glu-L-Lys-D-Ala-D-Ala)-diphospho- undecaprenol in the cytosol. UDPMurAc(oyl-L-Ala-D-gamma-Glu-L-Lys-D-Ala-D-Ala):undecaprenyl- (EC 2.7.8.13), encoded by peg.517.
- ATP + UMP ⇌ ADP + UDP in the cytosol. ATP:nucleoside-phosphate phosphotransferase (EC 2.7.4.4), encoded by peg.849.
- Undecaprenylphosphate + UDP-N-acetylmuramoyl-L-alanyl-D-glutamyl-6-carboxy-L-lysyl-D-alanyl- D-alanine ⇌ UMP + Undecaprenyl-diphospho-N-acetylmuramoyl-L-alanyl-D-glutamyl-meso-2-6-diaminopimeloyl-D-alanyl-D-alanine in the cytosol. UDPMurAc(oyl-L-Ala-D-gamma-Glu-L-Lys-D-Ala-D-Ala):undecaprenyl- (EC 2.7.8.13), encoded by peg.517.
- UDP-N-acetylglucosamine + Undecaprenyl-diphospho-N-acetylmuramoyl-L-alanyl-D-glutamyl-meso-2-6-diaminopimeloyl-D-alanyl-D-alanine ⇌ UDP + Undecaprenyl-diphospho-N-acetylmuramoyl--N-acetylglucosamine-L-ala-D-glu-meso-2-6-diaminopimeloyl-D-ala-D-ala in the cytosol. UDP-N-acetylglucosamine-N-acetylmuramyl-(pentapeptide)pyrophosphoryl-undecaprenol N-acetylglucosamine transferase (EC 2.4.1.227), encoded by peg.520.
- ATP + NH3 + Undecaprenyl-diphospho-N-acetylmuramoyl--N-acetylglucosamine-L-ala-D-glu-meso-2-6-diaminopimeloyl-D-ala-D-ala → ADP + Phosphate + H+ + Undecaprenyl-diphospho-N-acetylmuramoyl-(N-acetylglucosamine)-L-alanyl-D-glutaminyl-meso-2,6-diaminopimeloyl-D-alanyl-D-alanine in the cytosol. Undecaprenyl-diphospho-N-acetylmuramoyl-(N-acetylglucosamine)- (EC 6.3.1.2), encoded by peg.2424.
- UDP-N-acetylglucosamine + MurAc(oyl-L-Ala-D-gamma-Glu-L-Lys-D-Ala-D-Ala)-diphospho- undecaprenol ⇌ UDP + Undecaprenyl-diphospho-N-acetylmuramoyl-(N-acetylglucosamine)-L-alanyl-gamma-D-glutamyl-L-lysyl-D-alanyl-D-alanine in the cytosol. UDP-N-acetylglucosamine-N-acetylmuramyl-(pentapeptide)pyrophosphoryl-undecaprenol N-acetylglucosamine transferase (EC 2.4.1.227), encoded by peg.520.
- ATP + NH3 + Undecaprenyl-diphospho-N-acetylmuramoyl-(N-acetylglucosamine)-L-alanyl-gamma-D-glutamyl-L-lysyl-D-alanyl-D-alanine → ADP + Phosphate + H+ + Undecaprenyl-diphospho-N-acetylmuramoyl-(N-acetylglucosamine)-L-alanyl-D-isoglutaminyl-L-lysyl-D-alanyl-D-alanine in the cytosol. Undecaprenyl-diphospho-N-acetylmuramoyl-(N-acetylglucosamine)- (EC 6.3.1.2), encoded by peg.2424.
- 0.5 O2 [cytosol] + 6 H+ [cytosol] + 2 Cytochrome c2+ [cytosol] ⇌ H2O [cytosol] + 4 H+ [extracellular] + 2 Cytochrome c3+ [cytosol]. cytochrome-c oxidase (H+/e- = 2) (EC 1.9.3.1), encoded by peg.193 and peg.221 and peg.253.
- H+ [extracellular] + Cyanate [extracellular] ⇌ H+ [cytosol] + Cyanate [cytosol]. Cyanate transport via proton symport, encoded by peg.2370.
- Zn2+ [cytosol] + H+ [extracellular] + K+ [extracellular] ⇌ Zn2+ [extracellular] + H+ [cytosol] + K+ [cytosol]. ZN2t4, encoded by peg.1361 or peg.1366 or peg.2574 or peg.311.
- H2O [cytosol] + ATP [cytosol] + Phosphate [extracellular] ⇌ ADP [cytosol] + 2 Phosphate [cytosol] + H+ [cytosol]. Orthophosphate-ABC transport (EC 3.6.3.27, 3.A.1.7.-, 7.3.2.1), encoded by peg.2093 and peg.2095 and peg.2096.
- H+ [extracellular] + Nitrate [extracellular] ⇌ H+ [cytosol] + Nitrate [cytosol]. nitrate transport in via proton symport, encoded by peg.249.
- 2 H+ + Nitrate → H2O + Nitrite in the cytosol. rxn00574, spontaneous (no gene).
- H+ + hexadecanoyl-acp + Malonyl-acyl-carrierprotein- → CO2 + ACP + 3-Oxooctodecanoyl-ACP in the cytosol. 3-Oxooctodecanoyl-ACP:malonyl-[acyl-carrier-protein] C-acyltransferase (decarboxylating) (EC 2.3.1.0), encoded by peg.1594.
- NADPH + H+ + 3-Oxooctodecanoyl-ACP ⇌ NADP + 3-Hydroxyoctodecanoyl-ACP in the cytosol. 3-Hydroxyoctodecanoyl-ACP:NADP+ oxidoreductase (EC 1.1.1.0), encoded by peg.1592 or peg.794.
- 3-Hydroxyoctodecanoyl-ACP ⇌ H2O + trans-Octodec-2-enoyl-ACP in the cytosol. trans-Octodec-2-enoyl-ACP hydro-lyase (EC 4.2.1.0), encoded by peg.767.
- H+ [cytosol] + Na+ [extracellular] ⇌ H+ [extracellular] + Na+ [cytosol]. Proton sodium antiport, encoded by (peg.1451 and peg.964) or peg.873.
- (S)-3-Hydroxytetradecanoyl-CoA ⇌ H2O + (2E)-Tetradecenoyl-CoA in the cytosol. (S)-3-Hydroxytetradecanoyl-CoA hydro-lyase (EC 4.2.1.17), encoded by peg.1815 or peg.61 or peg.949.
- NADH + H+ + (2E)-Tetradecenoyl-CoA → NAD + Myristoyl-CoA in the cytosol. acyl-CoA dehydrogenase (tetradecanoyl-CoA) (EC 1.3.99.3), encoded by peg.1419 or peg.775.
- H2O [cytosol] + ATP [cytosol] + Gly-Met [extracellular] → ADP [cytosol] + Phosphate [cytosol] + H+ [cytosol] + Gly-Met [cytosol]. Dipeptide transport via ABC system (gly-met) (EC 3.6.3.23, 3.A.1.5.-), encoded by peg.759 and peg.760.
- H+ + Malonyl-acyl-carrierprotein- + 4-methyl-pentanoyl-ACP → CO2 + ACP + 6-methyl-3-oxo-heptanoyl-ACP in the cytosol. 4-methyl-pentanoyl-ACP:malonyl-[acyl-carrier-protein] C-acyltransferase (decarboxylating) (EC 2.3.1.0), encoded by peg.1594.